One subsystem of AGORA2 Sarcina nov ERR171266, a genome-scale metabolic model of Sarcina nov ERR171266, version 2.01: 147 reactions and 125 genes (part 2 of 2).

69. Glycyl-L-phenylalanine transport via ABC system
   ATP [cytosol] + Glycylphenylalanine [extracellular space] + H2O [cytosol] -> ADP [cytosol] + Glycylphenylalanine [cytosol] + H+ [cytosol] + phosphate [cytosol]
   Genes: ERR171266.contigs.RAST.CDS.1043 or ERR171266.contigs.RAST.CDS.1041 or ERR171266.contigs.RAST.CDS.1042 or (ERR171266.contigs.RAST.CDS.1884 or ERR171266.contigs.RAST.CDS.1044 or ERR171266.contigs.RAST.CDS.1129 or ERR171266.contigs.RAST.CDS.767 or ERR171266.contigs.RAST.CDS.1132)
   MetaNetX MNXR29610

70. Glycyl-L-proline transport via ABC system
   ATP [cytosol] + Glycylproline [extracellular space] + H2O [cytosol] -> ADP [cytosol] + Glycylproline [cytosol] + H+ [cytosol] + phosphate [cytosol]
   Genes: ERR171266.contigs.RAST.CDS.1043 or ERR171266.contigs.RAST.CDS.1041 or ERR171266.contigs.RAST.CDS.1042 or (ERR171266.contigs.RAST.CDS.1132 or ERR171266.contigs.RAST.CDS.1129 or ERR171266.contigs.RAST.CDS.1884 or ERR171266.contigs.RAST.CDS.1044 or ERR171266.contigs.RAST.CDS.767)
   MetaNetX MNXR27780

71. Glycyl-L-tyrosine transport via ABC system
   ATP [cytosol] + Glycyl-L-tyrosine [extracellular space] + H2O [cytosol] -> ADP [cytosol] + Glycyl-L-tyrosine [cytosol] + H+ [cytosol] + phosphate [cytosol]
   Genes: ERR171266.contigs.RAST.CDS.1043 or ERR171266.contigs.RAST.CDS.1041 or ERR171266.contigs.RAST.CDS.1042 or (ERR171266.contigs.RAST.CDS.1132 or ERR171266.contigs.RAST.CDS.767 or ERR171266.contigs.RAST.CDS.1884 or ERR171266.contigs.RAST.CDS.1129 or ERR171266.contigs.RAST.CDS.1044)
   MetaNetX MNXR29611

72. H2O Transport via Diffusion
   H2O [extracellular space] <-> H2O [cytosol]
   MetaNetX MNXR98641

73. hydrogen transport
   Hydrogen [cytosol] <-> Hydrogen [extracellular space]
   MetaNetX MNXR69200

74. Heme transport via ABC system, EC 3.6.3.41
   ATP [cytosol] + H2O [cytosol] + Protoheme [extracellular space] -> ADP [cytosol] + H+ [cytosol] + Protoheme [cytosol] + phosphate [cytosol]
   MetaNetX MNXR76153

75. hexanesulfonate transport via ABC system
   ATP [cytosol] + H2O [cytosol] + hexanesulfonate [extracellular space] -> ADP [cytosol] + H+ [cytosol] + hexanesulfonate [cytosol] + phosphate [cytosol]
   Genes: ERR171266.contigs.RAST.CDS.98 and unknown genes
   MetaNetX MNXR79916

76. Mercury (Hg+2) ABC transporter
   ATP [cytosol] + H2O [cytosol] + Hg2+ [cytosol] -> ADP [cytosol] + H+ [cytosol] + Hg2+ [extracellular space] + phosphate [cytosol]
   Genes: ERR171266.contigs.RAST.CDS.1448 or ERR171266.contigs.RAST.CDS.2806 or ERR171266.contigs.RAST.CDS.2131
   MetaNetX MNXR2956

77. Hypoxanthine transport irreversible
   Hypoxanthine [extracellular space] -> Hypoxanthine [cytosol]
   Genes: ERR171266.contigs.RAST.CDS.2823 or ERR171266.contigs.RAST.CDS.3415

78. L-isoleucine reversible transport via proton symport
   H+ [extracellular space] + L-isoleucine [extracellular space] <-> H+ [cytosol] + L-isoleucine [cytosol]
   Genes: ERR171266.contigs.RAST.CDS.2470
   MetaNetX MNXR3095

79. Inosine Transport in via Proton Symport, Reversible
   H+ [extracellular space] + Inosine [extracellular space] <-> H+ [cytosol] + Inosine [cytosol]
   Genes: ERR171266.contigs.RAST.CDS.497
   MetaNetX MNXR100850

80. isethionate transport via ABC system
   ATP [cytosol] + H2O [cytosol] + Isethionic acid [extracellular space] -> ADP [cytosol] + H+ [cytosol] + Isethionic acid [cytosol] + phosphate [cytosol]
   Genes: unknown gene and ERR171266.contigs.RAST.CDS.98 and unknown gene
   MetaNetX MNXR3136

81. L-cysteate transport via ABC system
   L-cysteate(1-) [extracellular space] + ATP [cytosol] + H2O [cytosol] -> L-cysteate(1-) [cytosol] + ADP [cytosol] + H+ [cytosol] + phosphate [cytosol]
   Genes: unknown gene and ERR171266.contigs.RAST.CDS.98 and unknown gene
   MetaNetX MNXR27800

82. L-leucine reversible transport via proton symport
   H+ [extracellular space] + L-leucine [extracellular space] <-> H+ [cytosol] + L-leucine [cytosol]
   Genes: ERR171266.contigs.RAST.CDS.2470
   MetaNetX MNXR3223

83. maltohexaose transport via ABC system
   ATP [cytosol] + H2O [cytosol] + Maltohexaose [extracellular space] -> ADP [cytosol] + H+ [cytosol] + Maltohexaose [cytosol] + phosphate [cytosol]
   Genes: ERR171266.contigs.RAST.CDS.3251 or (ERR171266.contigs.RAST.CDS.2308 or ERR171266.contigs.RAST.CDS.3252) or ERR171266.contigs.RAST.CDS.3253 or ERR171266.contigs.RAST.CDS.3249
   MetaNetX MNXR55687

84. Maltotriose transport via ABC system, EC 3.6.3
   ATP [cytosol] + H2O [cytosol] + maltotriose [extracellular space] -> ADP [cytosol] + H+ [cytosol] + maltotriose [cytosol] + phosphate [cytosol]
   Genes: ERR171266.contigs.RAST.CDS.3251 and (ERR171266.contigs.RAST.CDS.3252 or ERR171266.contigs.RAST.CDS.2308) and ERR171266.contigs.RAST.CDS.3253 and ERR171266.contigs.RAST.CDS.3249
   MetaNetX MNXR55689

85. maltose transport via ABC system, EC 3.6.3.19
   ATP [cytosol] + H2O [cytosol] + Maltose [extracellular space] -> ADP [cytosol] + H+ [cytosol] + Maltose [cytosol] + phosphate [cytosol]
   Genes: ERR171266.contigs.RAST.CDS.3253 or ((ERR171266.contigs.RAST.CDS.2105 or ERR171266.contigs.RAST.CDS.2672) and (ERR171266.contigs.RAST.CDS.2104 or ERR171266.contigs.RAST.CDS.2671 or ERR171266.contigs.RAST.CDS.844) and (ERR171266.contigs.RAST.CDS.2670 or ERR171266.contigs.RAST.CDS.1845)) or ERR171266.contigs.RAST.CDS.1992 or ((ERR171266.contigs.RAST.CDS.3252 or ERR171266.contigs.RAST.CDS.2308) and ERR171266.contigs.RAST.CDS.3251 and ERR171266.contigs.RAST.CDS.3249)
   MetaNetX MNXR3403

86. maltose transport via PEP:Pyr PTS
   Maltose [extracellular space] + Phosphoenolpyruvate [cytosol] -> Maltose 6-phosphate [cytosol] + Pyruvate [cytosol]
   Genes: ERR171266.contigs.RAST.CDS.3124 and ERR171266.contigs.RAST.CDS.434 and ERR171266.contigs.RAST.CDS.434 and unknown gene
   MetaNetX MNXR3404

87. mannotriose transport via ABC transporter
   ATP [cytosol] + H2O [cytosol] + mannotriose (beta-1,4) [extracellular space] -> ADP [cytosol] + H+ [cytosol] + mannotriose (beta-1,4) [cytosol] + phosphate [cytosol]

88. D-mannose transport via PEP:Pyr PTS
   D-Mannose [extracellular space] + Phosphoenolpyruvate [cytosol] -> D-Mannose 6-phosphate [cytosol] + Pyruvate [cytosol]
   Genes: unknown genes and ERR171266.contigs.RAST.CDS.3124
   MetaNetX MNXR3429

89. Melibiose transport in via symport, reversible
   H+ [extracellular space] + Melibiose [extracellular space] <-> H+ [cytosol] + Melibiose [cytosol]
   Genes: ERR171266.contigs.RAST.CDS.1590 or ERR171266.contigs.RAST.CDS.2668 or ERR171266.contigs.RAST.CDS.824
   MetaNetX MNXR3479

90. L-methionyl-L-alanine transport via ABC system
   ATP [cytosol] + H2O [cytosol] + L-methionyl-L-alanine [extracellular space] -> ADP [cytosol] + H+ [cytosol] + L-methionyl-L-alanine [cytosol] + phosphate [cytosol]
   Genes: ERR171266.contigs.RAST.CDS.1043 or ERR171266.contigs.RAST.CDS.1041 or ERR171266.contigs.RAST.CDS.1042 or (ERR171266.contigs.RAST.CDS.1884 or ERR171266.contigs.RAST.CDS.1129 or ERR171266.contigs.RAST.CDS.1044 or ERR171266.contigs.RAST.CDS.767 or ERR171266.contigs.RAST.CDS.1132)
   MetaNetX MNXR79907

91. D-methionine transport via ABC system
   ATP [cytosol] + H2O [cytosol] + D-Methionine [extracellular space] -> ADP [cytosol] + H+ [cytosol] + D-Methionine [cytosol] + phosphate [cytosol]
   Genes: ERR171266.contigs.RAST.CDS.2184 and ERR171266.contigs.RAST.CDS.2183 and unknown gene
   MetaNetX MNXR3489

92. L-methionine S-oxide transport via ABC system
   ATP [cytosol] + H2O [cytosol] + L-Methionine Sulfoxide [extracellular space] -> ADP [cytosol] + H+ [cytosol] + L-Methionine Sulfoxide [cytosol] + phosphate [cytosol]
   Genes: ERR171266.contigs.RAST.CDS.2184 and ERR171266.contigs.RAST.CDS.2183 and unknown gene
   MetaNetX MNXR3496

93. L-methionine R-oxide transport via ABC system
   ATP [cytosol] + H2O [cytosol] + L-methionine-R-sulfoxide [extracellular space] -> ADP [cytosol] + H+ [cytosol] + L-methionine-R-sulfoxide [cytosol] + phosphate [cytosol]
   Genes: ERR171266.contigs.RAST.CDS.2183 and ERR171266.contigs.RAST.CDS.2184 and unknown gene
   MetaNetX MNXR27805

94. L-methionine transport via ABC system
   ATP [cytosol] + H2O [cytosol] + L-methionine [extracellular space] -> ADP [cytosol] + H+ [cytosol] + L-methionine [cytosol] + phosphate [cytosol]
   Genes: ERR171266.contigs.RAST.CDS.2183 and ERR171266.contigs.RAST.CDS.2184 and unknown gene
   MetaNetX MNXR3503

95. Menaquinone secretion (menaquinone 7)
   Menaquinone 7 [extracellular space] -> Menaquinone 7 [cytosol]
   MetaNetX MNXR80882

96. mannitol transport via PEP:Pyr PTS
   D-Mannitol [extracellular space] + Phosphoenolpyruvate [cytosol] -> D-Mannitol 1-phosphate [cytosol] + Pyruvate [cytosol]
   Genes: ERR171266.contigs.RAST.CDS.2861 and ERR171266.contigs.RAST.CDS.2861 and ERR171266.contigs.RAST.CDS.3124 and unknown genes
   MetaNetX MNXR38088

97. manganese transport in via proton symport
   H+ [extracellular space] + Mn2+ [extracellular space] -> H+ [cytosol] + Mn2+ [cytosol]
   MetaNetX MNXR69476

98. molybdate transport via ABC system, EC 3.6.3.29
   ATP [cytosol] + H2O [cytosol] + Molybdate [extracellular space] -> ADP [cytosol] + H+ [cytosol] + Molybdate [cytosol] + phosphate [cytosol]
   Genes: ERR171266.contigs.RAST.CDS.2275
   MetaNetX MNXR3623

99. MOPS transport via ABC system
   ATP [cytosol] + H2O [cytosol] + 3-(n-Morpholino)Propanesulfonic Acid [extracellular space] -> ADP [cytosol] + H+ [cytosol] + 3-(n-Morpholino)Propanesulfonic Acid [cytosol] + phosphate [cytosol]
   Genes: unknown gene and ERR171266.contigs.RAST.CDS.98 and unknown gene
   MetaNetX MNXR79918

100. methanesulfonate transport via ABC system (periplasm)
   ATP [cytosol] + H2O [cytosol] + methanesulfonate [extracellular space] -> ADP [cytosol] + H+ [cytosol] + methanesulfonate [cytosol] + phosphate [cytosol]
   Genes: unknown gene and ERR171266.contigs.RAST.CDS.98 and unknown gene
   MetaNetX MNXR3635

101. Sodium Proton Antiporter (H:Na Is 1:1)
   H+ [extracellular space] + Sodium [cytosol] <-> H+ [cytosol] + Sodium [extracellular space]
   Genes: ERR171266.contigs.RAST.CDS.2645 or ERR171266.contigs.RAST.CDS.1764 or (ERR171266.contigs.RAST.CDS.1764 and unknown gene)
   MetaNetX MNXR101803

102. Transport of Ammonium ion, EC 3.2.1.18
   Ammonium [extracellular space] <-> Ammonium [cytosol]
   MetaNetX MNXR82602

103. NMN permease
   NMN [extracellular space] -> NMN [cytosol]
   Genes: ERR171266.contigs.RAST.CDS.1587
   MetaNetX MNXR3830

104. nitrite transport in via proton symport, reversible
   H+ [extracellular space] + Nitrite [extracellular space] <-> H+ [cytosol] + Nitrite [cytosol]
   Genes: ERR171266.contigs.RAST.CDS.1958 or ERR171266.contigs.RAST.CDS.3228
   MetaNetX MNXR101984

105. nitrate transport via ABC system
   ATP [cytosol] + H2O [cytosol] + Nitrate [extracellular space] -> ADP [cytosol] + H+ [cytosol] + Nitrate [cytosol] + phosphate [cytosol]
   Genes: ERR171266.contigs.RAST.CDS.100
   MetaNetX MNXR19979

106. O2 transport in via diffusion
   O2 [extracellular space] -> O2 [cytosol]

107. Octadecanoate transport via proton symport
   H+ [extracellular space] + octadecanoate (n-C18:0) [extracellular space] -> H+ [cytosol] + octadecanoate (n-C18:0) [cytosol]
   MetaNetX MNXR3943

108. Lead (Pb+2) ABC transporter
   ATP [cytosol] + H2O [cytosol] + Lead [cytosol] -> ADP [cytosol] + H+ [cytosol] + Lead [extracellular space] + phosphate [cytosol]
   Genes: ERR171266.contigs.RAST.CDS.2131 or ERR171266.contigs.RAST.CDS.2806 or ERR171266.contigs.RAST.CDS.1448
   MetaNetX MNXR94339

109. L-phenylalanine reversible transport via proton symport
   H+ [extracellular space] + L-phenylalanine [extracellular space] <-> H+ [cytosol] + L-phenylalanine [cytosol]
   MetaNetX MNXR29122

110. phosphate transport via ABC system, EC 3.6.3.27
   ATP [cytosol] + H2O [cytosol] + phosphate [extracellular space] -> ADP [cytosol] + H+ [cytosol] + 2 phosphate [cytosol]
   Genes: ERR171266.contigs.RAST.CDS.3405 and ERR171266.contigs.RAST.CDS.3406 and ERR171266.contigs.RAST.CDS.3407 and ERR171266.contigs.RAST.CDS.3404
   MetaNetX MNXR4293

111. PIt7ir
   3 Sodium [extracellular space] + phosphate [extracellular space] -> 3 Sodium [cytosol] + phosphate [cytosol]
   Genes: ERR171266.contigs.RAST.CDS.3131 or ERR171266.contigs.RAST.CDS.3254

112. L-proline transport via ABC system
   ATP [cytosol] + H2O [cytosol] + L-proline [extracellular space] -> ADP [cytosol] + H+ [cytosol] + phosphate [cytosol] + L-proline [cytosol]
   Genes: ERR171266.contigs.RAST.CDS.1929 or ERR171266.contigs.RAST.CDS.2403
   MetaNetX MNXR4453

113. Putrescine-ABC transport, EC 3.6.3.31
   ATP [cytosol] + H2O [cytosol] + Putrescine [extracellular space] -> ADP [cytosol] + H+ [cytosol] + phosphate [cytosol] + Putrescine [cytosol]
   Genes: ERR171266.contigs.RAST.CDS.1979 and unknown genes and ERR171266.contigs.RAST.CDS.1980 and (ERR171266.contigs.RAST.CDS.804 or ERR171266.contigs.RAST.CDS.1978) and (ERR171266.contigs.RAST.CDS.1981 or ERR171266.contigs.RAST.CDS.3234)
   MetaNetX MNXR29076

114. riboflavin transport in via proton symport reversible
   H+ [extracellular space] + Riboflavin [extracellular space] <-> H+ [cytosol] + Riboflavin [cytosol]
   Genes: ERR171266.contigs.RAST.CDS.1027
   MetaNetX MNXR4624

115. salicin transport via PEP:Pyr PTS
   Phosphoenolpyruvate [cytosol] + Salicin [extracellular space] -> Pyruvate [cytosol] + Salicin 6-phosphate [cytosol]
   Genes: (ERR171266.contigs.RAST.CDS.1286 or ERR171266.contigs.RAST.CDS.3111 or ERR171266.contigs.RAST.CDS.408) and (ERR171266.contigs.RAST.CDS.1286 or ERR171266.contigs.RAST.CDS.408 or ERR171266.contigs.RAST.CDS.3111) and unknown gene and (ERR171266.contigs.RAST.CDS.1286 or ERR171266.contigs.RAST.CDS.3111 or ERR171266.contigs.RAST.CDS.408) and ERR171266.contigs.RAST.CDS.3124
   MetaNetX MNXR55898

116. D sorbitol transport via PEPPyr PTS
   Phosphoenolpyruvate [cytosol] + D-glucitol [extracellular space] -> Pyruvate [cytosol] + D-Sorbitol 6-phosphate [cytosol]
   Genes: unknown genes and ERR171266.contigs.RAST.CDS.3124 and unknown gene
   MetaNetX MNXR4785

117. L-serine reversible transport via proton symport
   H+ [extracellular space] + L-serine [extracellular space] <-> H+ [cytosol] + L-serine [cytosol]
   MetaNetX MNXR104352

118. Siroheme transport via ABC system
   ATP [cytosol] + H2O [cytosol] + Siroheme [extracellular space] -> ADP [cytosol] + H+ [cytosol] + phosphate [cytosol] + Siroheme [cytosol]

119. sulfate transport in via proton symport
   H+ [extracellular space] + sulfate [extracellular space] <-> H+ [cytosol] + sulfate [cytosol]
   MetaNetX MNXR4870

120. spermidine transport via ABC system, EC 3.6.3.31
   ATP [cytosol] + H2O [cytosol] + Spermidine [extracellular space] -> ADP [cytosol] + H+ [cytosol] + phosphate [cytosol] + Spermidine [cytosol]
   Genes: ERR171266.contigs.RAST.CDS.1980 and unknown genes and ERR171266.contigs.RAST.CDS.1979 and unknown gene and (ERR171266.contigs.RAST.CDS.1981 or ERR171266.contigs.RAST.CDS.3234) and (ERR171266.contigs.RAST.CDS.1978 or ERR171266.contigs.RAST.CDS.804)
   MetaNetX MNXR29075

121. stachyose transport via ABC system (import)
   ATP [cytosol] + H2O [cytosol] + Stachyose [extracellular space] -> ADP [cytosol] + H+ [cytosol] + phosphate [cytosol] + Stachyose [cytosol]

122. succinate transport via proton symport
   H+ [extracellular space] + Succinate [extracellular space] <-> H+ [cytosol] + Succinate [cytosol]
   MetaNetX MNXR4949

123. sucrose transport via PEP:Pyr PTS, EC 2.7.1.69
   Phosphoenolpyruvate [cytosol] + Sucrose [extracellular space] -> Pyruvate [cytosol] + Sucrose 6-phosphate [cytosol]
   Genes: ERR171266.contigs.RAST.CDS.3124 and (ERR171266.contigs.RAST.CDS.3056 or ERR171266.contigs.RAST.CDS.3075 or ERR171266.contigs.RAST.CDS.1169 or ERR171266.contigs.RAST.CDS.2431 or ERR171266.contigs.RAST.CDS.3057 or ERR171266.contigs.RAST.CDS.1835) and (ERR171266.contigs.RAST.CDS.1835 or ERR171266.contigs.RAST.CDS.3057 or ERR171266.contigs.RAST.CDS.2431 or ERR171266.contigs.RAST.CDS.1169 or ERR171266.contigs.RAST.CDS.3075 or ERR171266.contigs.RAST.CDS.3056) and unknown gene
   MetaNetX MNXR4963

124. sulfoacetate transport via ABC system
   ATP [cytosol] + H2O [cytosol] + sulfoacetate [extracellular space] -> ADP [cytosol] + H+ [cytosol] + phosphate [cytosol] + sulfoacetate [cytosol]
   Genes: unknown gene and ERR171266.contigs.RAST.CDS.98 and unknown gene
   MetaNetX MNXR4964

125. taurine transport via ABC system, EC 3.6.3.36
   ATP [cytosol] + H2O [cytosol] + Taurine [extracellular space] -> ADP [cytosol] + H+ [cytosol] + phosphate [cytosol] + Taurine [cytosol]
   Genes: unknown genes and ERR171266.contigs.RAST.CDS.98) or ERR171266.contigs.RAST.CDS.100
   MetaNetX MNXR4988

126. Thymidine Transport in via Proton Symport Reversible
   H+ [extracellular space] + Thymidine [extracellular space] <-> H+ [cytosol] + Thymidine [cytosol]
   Genes: ERR171266.contigs.RAST.CDS.497
   MetaNetX MNXR5042

127. Thiamine Transport in via Proton Antiport
   H+ [cytosol] + Thiamin [extracellular space] <-> H+ [extracellular space] + Thiamin [cytosol]
   Genes: ERR171266.contigs.RAST.CDS.3476
   MetaNetX MNXR104829

128. trehalose transport via PEP:Pyr PTS, EC 2.7.1.69
   Phosphoenolpyruvate [cytosol] + Trehalose [extracellular space] -> Pyruvate [cytosol] + alpha,alpha-Trehalose 6-phosphate [cytosol]
   Genes: unknown gene and (ERR171266.contigs.RAST.CDS.1923 or ERR171266.contigs.RAST.CDS.1607) and ERR171266.contigs.RAST.CDS.3124 and (ERR171266.contigs.RAST.CDS.1923 or ERR171266.contigs.RAST.CDS.1607)
   MetaNetX MNXR5126

129. L-tryptophan reversible transport via proton symport
   H+ [extracellular space] + L-tryptophan [extracellular space] <-> H+ [cytosol] + L-tryptophan [cytosol]
   Genes: ERR171266.contigs.RAST.CDS.570
   MetaNetX MNXR5145

130. L-tyrosine reversible transport via proton symport
   H+ [extracellular space] + L-tyrosine [extracellular space] <-> H+ [cytosol] + L-tyrosine [cytosol]
   MetaNetX MNXR5180

131. uracil transport in via proton symport
   H+ [extracellular space] + uracil [extracellular space] -> H+ [cytosol] + uracil [cytosol]
   Genes: ERR171266.contigs.RAST.CDS.3476 or ERR171266.contigs.RAST.CDS.3302

132. Urea Transport via Facilitate Diffusion
   Urea [extracellular space] <-> Urea [cytosol]
   Genes: ERR171266.contigs.RAST.CDS.2908
   MetaNetX MNXR105156

133. Uridine Transport in via Proton Symport Reversible
   H+ [extracellular space] + Uridine [extracellular space] <-> H+ [cytosol] + Uridine [cytosol]
   Genes: ERR171266.contigs.RAST.CDS.497
   MetaNetX MNXR5310

134. L-valine reversible transport via proton symport
   H+ [extracellular space] + L-valine [extracellular space] <-> H+ [cytosol] + L-valine [cytosol]
   Genes: ERR171266.contigs.RAST.CDS.2470
   MetaNetX MNXR5323

135. D-Xylose Reversible Transport
   aldehydo-D-xylose [extracellular space] <-> aldehydo-D-xylose [cytosol]
   Genes: ERR171266.contigs.RAST.CDS.1125
   MetaNetX MNXR105270

136. zinc transport via ABC system, EC 3.6.3.5
   ATP [cytosol] + H2O [cytosol] + Zinc [extracellular space] -> ADP [cytosol] + H+ [cytosol] + phosphate [cytosol] + Zinc [cytosol]
   Genes: unknown genes and ERR171266.contigs.RAST.CDS.2824
   MetaNetX MNXR5385

137. Major Facilitator (Mfs) Tcdb:2.A.18.6.3
   L-glutamate [extracellular space] + Sodium [extracellular space] -> L-glutamate [cytosol] + Sodium [cytosol]
   Genes: (ERR171266.contigs.RAST.CDS.3330 or ERR171266.contigs.RAST.CDS.2799) or ERR171266.contigs.RAST.CDS.3282

138. Y+Lat2 Utilized Transport
   L-arginine [extracellular space] + Ornithine [cytosol] <-> L-arginine [cytosol] + Ornithine [extracellular space]
   Genes: ERR171266.contigs.RAST.CDS.2784 or ERR171266.contigs.RAST.CDS.2568
   MetaNetX MNXR30738

139. Major Facilitator(MFS) TCDB:2.A.1.14.6
   Chloride [extracellular space] <-> Chloride [cytosol]
   Genes: ERR171266.contigs.RAST.CDS.1457 or ERR171266.contigs.RAST.CDS.1998
   MetaNetX MNXR1218

140. Copper transport via ABC system, EC 3.6.3.4
   ATP [cytosol] + Cu2+ [extracellular space] + H2O [cytosol] -> ADP [cytosol] + Cu2+ [cytosol] + H+ [cytosol] + phosphate [cytosol]
   Genes: ERR171266.contigs.RAST.CDS.1448 or ERR171266.contigs.RAST.CDS.2806 or ERR171266.contigs.RAST.CDS.2131
   MetaNetX MNXR19990

141. Copper export via ATPase, EC 3.6.3, 3.6.3.4
   ATP [cytosol] + Cu2+ [cytosol] + H2O [cytosol] -> ADP [cytosol] + Cu2+ [extracellular space] + H+ [cytosol] + phosphate [cytosol]
   Genes: ERR171266.contigs.RAST.CDS.2806 or ERR171266.contigs.RAST.CDS.1448 or ERR171266.contigs.RAST.CDS.2131
   MetaNetX MNXR19990

142. potassium transport via uniport reversible (facilitated diffusion)
   potassium [extracellular space] <-> potassium [cytosol]
   MetaNetX MNXR3189

143. potassium proton antiporter irreversible
   H+ [extracellular space] + potassium [cytosol] -> H+ [cytosol] + potassium [extracellular space]
   Genes: ERR171266.contigs.RAST.CDS.1054 or ERR171266.contigs.RAST.CDS.1807 or (ERR171266.contigs.RAST.CDS.1055 or ERR171266.contigs.RAST.CDS.1806)

144. magnesium transport via ABC system, EC 3.6.3.2
   ATP [cytosol] + H2O [cytosol] + magnesium [extracellular space] -> ADP [cytosol] + H+ [cytosol] + magnesium [cytosol] + phosphate [cytosol]
   MetaNetX MNXR3513

145. magnesium transport in/out via permease (no H+)
   magnesium [cytosol] <-> magnesium [extracellular space]
   Genes: ERR171266.contigs.RAST.CDS.2683
   MetaNetX MNXR3516

146. D-ribose transport out via ABC system
   ATP [cytosol] + H2O [cytosol] + D-ribose [cytosol] -> ADP [cytosol] + H+ [cytosol] + phosphate [cytosol] + D-ribose [extracellular space]
   Genes: unknown gene and ERR171266.contigs.RAST.CDS.2396 and unknown genes
   MetaNetX MNXR69860

147. D-ribose transport via ABC system, EC 3.6.3.17
   ATP [cytosol] + H2O [cytosol] + D-ribose [extracellular space] -> ADP [cytosol] + H+ [cytosol] + phosphate [cytosol] + D-ribose [cytosol]
   Genes: ERR171266.contigs.RAST.CDS.2396 and unknown genes
   MetaNetX MNXR69860

Subsystem: Transport, extracellular